16bestgem Ectocarpus sp6 SP: putrescine biosynthesis II
Organism: Ectocarpus
3 reactions and 4 genes.

- L-arginine + H+ -> agmatine + CO2 in the cytosol. L-Arginine carboxy-lyase, encoded by Ecto_sp6_S_contig9_18037_1.
- H2O + agmatine -> ammonium + N-carbamoylputrescine in the cytosol. Agmatine iminohydrolase, encoded by Ecto_sp6_S_contig29_8561_1.
- 2 H+ + N-carbamoylputrescine + H2O -> CO2 + ammonium + putrescine in the cytosol. N-Carbamoylputrescine amidohydrolase, encoded by Ecto_sp6_S_contig21_6443_1 and Ecto_sp6_S_contig89_17907_1.